Aminoacyl-tRNA biosynthesis in Homo sapiens
Subsystem of Generic genome-scale metabolic model of Homo sapiens (QuantitativeBiology/ai-hackathon-humangem), a genome-scale metabolic model of Homo sapiens. It holds 21 reactions and 21 genes.

1. L-Tyrosine:tRNA(Tyr) ligase (AMP-forming) (MAR05130), EC 6.1.1.1
   ATP + tRNA(tyr) + tyrosine → AMP + L-tyrosyl-tRNA(tyr) + PPi  (cytosol)
   Genes: YARS1

2. L-Alanine:tRNA(Ala) ligase (AMP-forming) (MAR05131), EC 6.1.1.7
   alanine + ATP + tRNA(ala) → AMP + L-alanyl-tRNA(ala) + PPi  (cytosol)
   Genes: AARS1

3. L-Arginine:tRNA(Arg) ligase (AMP-forming) (MAR05132), EC 6.1.1.19
   arginine + ATP + tRNA(arg) → AMP + L-arginyl-tRNA(arg) + PPi  (cytosol)
   Genes: RARS1

4. L-Asparagine:tRNA(Asn) ligase (AMP-forming) (MAR05133), EC 6.1.1.22
   asparagine + ATP + tRNA(asn) → AMP + L-asparaginyl-tRNA(asn) + PPi  (cytosol)
   Genes: NARS1

5. L-Aspartate:tRNA(Asp) ligase (AMP-forming) (MAR05134), EC 6.1.1.12
   aspartate + ATP + tRNA(asp) → AMP + L-aspartyl-tRNA(asp) + PPi  (cytosol)
   Genes: DARS1

6. L-Cysteine:tRNA(Cys) ligase (AMP-forming) (MAR05135), EC 6.1.1.16
   ATP + cysteine + tRNA(cys) → AMP + L-cysteinyl-tRNA(cys) + PPi  (cytosol)
   Genes: CARS1

7. L-Glutamine:tRNA(Gln) ligase (AMP-forming) (MAR05136), EC 6.1.1.18
   ATP + glutamine + tRNA(gln) → AMP + L-glutaminyl-tRNA(gln) + PPi  (cytosol)
   Genes: QARS1

8. L-glutamate:tRNA(Glu) ligase (AMP-forming) (MAR05137), EC 6.1.1.17
   ATP + glutamate + tRNA(glu) → AMP + L-glutamyl-tRNA(glu) + PPi  (cytosol)
   Genes: EPRS1

9. glycine:tRNA(Gly) ligase (AMP-forming) (MAR05138), EC 6.1.1.14
   ATP + glycine + tRNA(gly) → AMP + glycyl-tRNA(gly) + PPi  (cytosol)
   Genes: GARS1

10. L-Histidine:tRNA(His) ligase (AMP-forming) (MAR05139), EC 6.1.1.21
   ATP + histidine + tRNA(his) → AMP + L-histidyl-tRNA(his) + PPi  (cytosol)
   Genes: HARS1

11. L-Isoleucine:tRNA(Ile) ligase (AMP-forming) (MAR05140), EC 6.1.1.5
   ATP + isoleucine + tRNA(ile) → AMP + L-isoleucyl-tRNA(ile) + PPi  (cytosol)
   Genes: IARS1

12. L-Leucine:tRNA(Leu) ligase (AMP-forming) (MAR05141), EC 6.1.1.4
   ATP + leucine + tRNA(leu) → AMP + L-leucyl-tRNA(leu) + PPi  (cytosol)
   Genes: LARS1

13. L-lysine:tRNALys ligase (AMP-forming) (MAR05142), EC 6.1.1.6
   ATP + lysine + tRNA(lys) → AMP + L-lysyl-tRNA(lys) + PPi  (cytosol)
   Genes: KARS1

14. L-Methionine:tRNAMet ligase (AMP-forming) (MAR05143), EC 6.1.1.10
   ATP + methionine + tRNA(met) → AMP + L-methionyl-tRNA(met) + PPi  (cytosol)
   Genes: MARS1

15. 10-Formyltetrahydrofolate:L-methionyl-tRNA N-formyltransferase (MAR05144), EC 2.1.2.9
   10-formyl-THF + L-methionyl-tRNA(met) → N-formylmethionyl-tRNA + THF  (cytosol)
   Genes: MTFMT

16. L-Phenylalanine:tRNA(Ala) ligase (AMP-forming) (MAR05145), EC 6.1.1.20
   ATP + phenylalanine + tRNA(phe) → AMP + L-phenylalanyl-tRNA(phe) + PPi  (cytosol)
   Genes: FARSB and FARSA

17. L-proline:tRNA(Pro) ligase (AMP-forming) (MAR05146), EC 6.1.1.15
   ATP + proline + tRNA(pro) → AMP + L-prolyl-tRNA(pro) + PPi  (cytosol)
   Genes: EPRS1

18. L-Serine:tRNA(Ser) ligase (AMP-forming) (MAR05147), EC 6.1.1.11
   ATP + serine + tRNA(ser) → AMP + L-seryl-tRNA(ser) + PPi  (cytosol)
   Genes: SARS1

19. L-Threonine:tRNA(Thr) ligase (AMP-forming) (MAR05148), EC 6.1.1.3
   ATP + threonine + tRNA(thr) → AMP + L-threonyl-tRNA(thr) + PPi  (cytosol)
   Genes: TARS1

20. L-Tryptophan -tRNA(Trp) ligase (AMP-forming) (MAR05149), EC 6.1.1.2
   ATP + tRNA(trp) + tryptophan → AMP + L-tryptophanyl-tRNA(trp) + PPi  (cytosol)
   Genes: WARS1

21. L-Valine:tRNAVal ligase (AMP-forming) (MAR05150), EC 6.1.1.9
   ATP + tRNA(val) + valine → AMP + L-valyl-tRNA(val) + PPi  (cytosol)
   Genes: VARS1

Genes: YARS1, AARS1, RARS1, NARS1, DARS1, CARS1, QARS1, EPRS1, GARS1, HARS1, IARS1, LARS1, KARS1, MARS1, MTFMT, FARSB, FARSA, SARS1, TARS1, WARS1, VARS1